One subsystem of EMBL GEMs Streptococcus sobrinus DSM 20742 ATCC 33478, a genome-scale metabolic model of Streptococcus sobrinus DSM 20742 ATCC 33478: 8 reactions and 8 genes.
The model file names no subsystems; reactions are grouped by the subsystem or pathway that their identifiers have in BiGG, VMH, KEGG or MetaCyc, so a group may be only a fragment of its pathway.

1. D-serine dehydrogenase
   NADP+ + D-Serine <-> 2-Aminomalonate semialdehyde + H+ + NADPH  (cytosol)
   Genes: DK181_RS05745

2. L-serine dehydrogenase, EC 1.1.1.276
   NADP+ + L-Serine <-> 2-Aminomalonate semialdehyde + H+ + NADPH  (cytosol)
   Genes: DK181_RS05745

3. Glycerate kinase, EC 2.7.1.31
   ATP + (R)-Glycerate -> D-Glycerate 2-phosphate + ADP + H+  (cytosol)
   Genes: WP_080651898.1

4. Phosphoglycerate dehydrogenase, EC 1.1.1.95
   3-Phospho-D-glycerate + NAD+ -> 3-Phosphohydroxypyruvate + H+ + NADH  (cytosol)
   Genes: DK181_RS02600

5. Phosphoserine transaminase, EC 2.6.1.52
   3-Phosphohydroxypyruvate + L-Glutamate -> 2-Oxoglutarate + O-Phospho-L-serine  (cytosol)
   Genes: serC

6. Phosphoserine phosphatase (L-serine), EC 3.1.3.3
   H2O + O-Phospho-L-serine -> Phosphate + L-Serine  (cytosol)
   Genes: serB or DK181_RS00975

7. Glycine hydroxymethyltransferase, reversible, EC 2.1.2.1
   L-Serine + 5,6,7,8-Tetrahydrofolate <-> Glycine + H2O + 5,10-Methylenetetrahydrofolate  (cytosol)
   Genes: glyA

8. L-threonine dehydrogenase, EC 1.1.1.103
   NAD+ + L-Threonine -> L-2-Amino-3-oxobutanoate + H+ + NADH  (cytosol)
   Genes: DK181_RS01455

Genes: DK181_RS05745, glyA, WP_080651898.1, DK181_RS02600, serC, serB, DK181_RS00975, DK181_RS01455

Subsystem: Glycine and Serine Metabolism